One subsystem of AGORA2 Pseudomonas monteilii QM, a genome-scale metabolic model of Pseudomonas monteilii QM, version 2.01: 12 reactions and 12 genes.
Reactions are grouped by the subsystem they have in other AGORA2 strains.

1. adenylsuccinate lyase, EC 4.3.2.2
   N6-(1,2-Dicarboxyethyl)-AMP <=> AMP + Fumarate  (cytoplasm)
   Genes: 1123524.3.peg.414
   Rhea 16856; KEGG R01083; MetaNetX MNXR95493

2. adenylosuccinate lyase, EC 4.3.2.2
   (S)-2-[5-Amino-1-(5-phospho-D-ribosyl)imidazole-4-carboxamido]succinate <=> 5-Amino-1-(5-Phospho-D-ribosyl)imidazole-4-carboxamide + Fumarate  (cytoplasm)
   Genes: 1123524.3.peg.414
   MetaNetX MNXR95494

3. Phosphoribosylaminoimidazolecarboxamide Formyltransferase, EC 2.1.2.3
   10-Formyltetrahydrofolate + 5-Amino-1-(5-Phospho-D-ribosyl)imidazole-4-carboxamide <=> 5-Formamido-1-(5-phospho-D-ribosyl)imidazole-4-carboxamide + 5,6,7,8-Tetrahydrofolate  (cytoplasm)
   Genes: 1123524.3.peg.1202
   Rhea 22195; KEGG R04560; MetaNetX MNXR95639

4. IMP Cyclohydrolase, EC 2.1.2.3, 3.5.4.10
   H2O + IMP <=> 5-Formamido-1-(5-phospho-D-ribosyl)imidazole-4-carboxamide  (cytoplasm)
   Genes: 1123524.3.peg.1202
   Rhea 18448; KEGG R01127; MetaNetX MNXR100783

5. Glutamine Phosphoribosyldiphosphate Amidotransferase, EC 2.4.2.14
   L-glutamine + H2O + 5-Phospho-alpha-D-ribose 1-diphosphate => L-glutamate + Diphosphate + 5-Phospho-beta-D-ribosylamine  (cytoplasm)
   Genes: 1123524.3.peg.5226
   Rhea 14908; KEGG R01072; MetaNetX MNXR100287

6. phosphoribosylglycinamide synthetase, EC 6.3.4.13
   ATP + Glycine + 5-Phospho-beta-D-ribosylamine => ADP + N1-(5-Phospho-D-ribosyl)glycinamide + H+ + phosphate  (cytoplasm)
   Genes: 1123524.3.peg.1204
   MetaNetX MNXR69784

7. phosphoribosylglycinamide formyltransferase, irreversible, EC 2.1.2.2
   10-Formyltetrahydrofolate + N1-(5-Phospho-D-ribosyl)glycinamide => N2-Formyl-N1-(5-phospho-D-ribosyl)glycinamide + H+ + 5,6,7,8-Tetrahydrofolate  (cytoplasm)
   Genes: 1123524.3.peg.2093 or 1123524.3.peg.4779
   MetaNetX MNXR2551

8. Phosphoribosylformylglycinamidine Synthase, EC 6.3.5.3
   ATP + N2-Formyl-N1-(5-phospho-D-ribosyl)glycinamide + L-glutamine + H2O => ADP + 2-(Formamido)-N1-(5-phospho-D-ribosyl)acetamidine + L-glutamate + H+ + phosphate  (cytoplasm)
   Genes: 1123524.3.peg.2119
   MetaNetX MNXR103165

9. phosphoribosylaminoimidazole synthase, EC 6.3.3.1
   ATP + 2-(Formamido)-N1-(5-phospho-D-ribosyl)acetamidine => ADP + 5-amino-1-(5-phospho-D-ribosyl)imidazole + 2 H+ + phosphate  (cytoplasm)
   Genes: 1123524.3.peg.4780
   MetaNetX MNXR103157

10. Phosphoribosylaminoimidazole carboxylase, EC 4.1.1.21
   5-amino-1-(5-phospho-D-ribosyl)imidazole + ATP + Bicarbonate => 5-amino-1-(5-phospho-D-ribosyl)imidazole-4-carboxylate + ADP + H+ + phosphate  (cytoplasm)
   Genes: 1123524.3.peg.1795 or 1123524.3.peg.1796
   MetaNetX MNXR79878

11. phosphoribosylaminoimidazolesuccinocarboxamide synthase, EC 6.3.2.6
   5-amino-1-(5-phospho-D-ribosyl)imidazole-4-carboxylate + L-aspartate + ATP => (S)-2-[5-Amino-1-(5-phospho-D-ribosyl)imidazole-4-carboxamido]succinate + ADP + H+ + phosphate  (cytoplasm)
   Genes: 1123524.3.peg.937
   MetaNetX MNXR103158

12. GAR transformylase-T, EC 2.1.2.-
   ATP + Formate + N1-(5-Phospho-D-ribosyl)glycinamide => ADP + N2-Formyl-N1-(5-phospho-D-ribosyl)glycinamide + H+ + phosphate  (cytoplasm)
   Genes: g.24403.CDS.2314
   MetaNetX MNXR2552

Genes: 1123524.3.peg.414, 1123524.3.peg.1202, 1123524.3.peg.1795, 1123524.3.peg.1796, 1123524.3.peg.2093, 1123524.3.peg.4779, g.24403.CDS.2314, 1123524.3.peg.5226, 1123524.3.peg.1204, 1123524.3.peg.4780, 1123524.3.peg.937, 1123524.3.peg.2119

Subsystem: Purine synthesis